# Lipopolysaccharide biosynthesis - Mycobacterium tuberculosis variant bovis AF2122/97
KEGG pathway mbo00540
Organism: Mycobacterium tuberculosis variant bovis AF2122/97 (Prokaryotes > Bacteria > Actinomycetota > Mycobacterium)
Projected from a reference pathway through KEGG orthologs, so not all of it need apply to this organism.
Class: Metabolism > Glycan biosynthesis and metabolism

[Reactions]
* Sedoheptulose 7-phosphate <=> D-glycero-beta-D-manno-Heptose 7-phosphate (R05645, EC 5.3.1.28). Catalysed by D-sedoheptulose 7-phosphate isomerase: gmhA (BQ2027_MB0117).
* D-glycero-beta-D-manno-Heptose 1,7-bisphosphate => D-glycero-beta-D-manno-Heptose 1-phosphate. D-glycero-beta-D-manno-Heptose 1,7-bisphosphate + H2O <=> D-glycero-beta-D-manno-Heptose 1-phosphate + Orthophosphate (R05647, EC 3.1.3.82). Catalysed by D-glycero-D-manno-heptose 1,7-bisphosphate phosphatase: gmhb (BQ2027_MB0118).
* Sedoheptulose 7-phosphate <=> D-glycero-alpha-D-manno-Heptose 7-phosphate (R09769, EC 5.3.1.28). Catalysed by D-sedoheptulose 7-phosphate isomerase: gmhA.
* D-glycero-alpha-D-manno-Heptose 7-phosphate => D-glycero-alpha-D-manno-Heptose 1,7-bisphosphate. D-glycero-alpha-D-manno-Heptose 7-phosphate + ATP <=> D-glycero-alpha-D-manno-Heptose 1,7-bisphosphate + ADP (R09770, EC 2.7.1.168). Catalysed by D-glycero-alpha-D-manno-heptose-7-phosphate kinase: hdda (BQ2027_MB0119).
* D-glycero-alpha-D-manno-Heptose 1,7-bisphosphate => D-glycero-alpha-D-manno-Heptose 1-phosphate. D-glycero-alpha-D-manno-Heptose 1,7-bisphosphate + H2O <=> D-glycero-alpha-D-manno-Heptose 1-phosphate + Orthophosphate (R09771, EC 3.1.3.83). Catalysed by D-glycero-D-manno-heptose 1,7-bisphosphate phosphatase: gmhb.
